# Metabolic pathways - Actinobacillus lignieresii (part 2 of 7)
KEGG pathway alig01100
Organism: Actinobacillus lignieresii (Prokaryotes > Bacteria > other Gammaproteobacteria > Actinobacillus)
Derived from the reference map by orthology, which does not show that the pathway is active here.

KDO2-lipid A biosynthesis, Raetz pathway, LpxL-LpxM type (module M00060, complete in this genome)
(10) Lauroyl-KDO2-lipid IV(A) <=> KDO2-lipid A. Tetradecanoyl-[acp] + Lauroyl-KDO2-lipid IV(A) <=> KDO2-lipid A + Acyl-carrier protein (R05075, EC 2.3.1.243). Catalysed by lauroyl-Kdo2-lipid IVA myristoyltransferase: lpxM (NCTC10568_00198).

Lysine biosynthesis, succinyl-DAP pathway, aspartate => lysine (module M00016, complete in this genome)
(1) L-Aspartate <=> 4-Phospho-L-aspartate. ATP + L-Aspartate <=> ADP + 4-Phospho-L-aspartate (R00480, EC 2.7.2.4). Catalysed by aspartate kinase: lysC (NCTC10568_00726); bifunctional aspartokinase / homoserine dehydrogenase 1: thrA (NCTC10568_01291).
(2) 4-Phospho-L-aspartate <=> L-Aspartate 4-semialdehyde. L-Aspartate 4-semialdehyde + Orthophosphate + NADP+ <=> 4-Phospho-L-aspartate + NADPH + H+ (R02291, EC 1.2.1.11). Catalysed by aspartate-semialdehyde dehydrogenase: asd (NCTC10568_00006).
(3) L-Aspartate 4-semialdehyde <=> (2S,4S)-4-Hydroxy-2,3,4,5-tetrahydrodipicolinate. L-Aspartate 4-semialdehyde + Pyruvate <=> (2S,4S)-4-Hydroxy-2,3,4,5-tetrahydrodipicolinate + H2O (R10147, EC 4.3.3.7). Catalysed by 4-hydroxy-tetrahydrodipicolinate synthase: dapA (NCTC10568_00392).
(4) (2S,4S)-4-Hydroxy-2,3,4,5-tetrahydrodipicolinate <=> 2,3,4,5-Tetrahydrodipicolinate. 2,3,4,5-Tetrahydrodipicolinate + NAD+ + H2O <=> (2S,4S)-4-Hydroxy-2,3,4,5-tetrahydrodipicolinate + NADH + H+ (R04198, EC 1.17.1.8). Catalysed by 4-hydroxy-tetrahydrodipicolinate reductase: dapB (NCTC10568_00756). Alternatively: 2,3,4,5-Tetrahydrodipicolinate + NADP+ + H2O <=> (2S,4S)-4-Hydroxy-2,3,4,5-tetrahydrodipicolinate + NADPH + H+ (R04199, EC 1.17.1.8). Catalysed by 4-hydroxy-tetrahydrodipicolinate reductase: dapB.
(5) 2,3,4,5-Tetrahydrodipicolinate <=> N-Succinyl-2-L-amino-6-oxoheptanedioate. Succinyl-CoA + 2,3,4,5-Tetrahydrodipicolinate + H2O <=> CoA + N-Succinyl-2-L-amino-6-oxoheptanedioate (R04365, EC 2.3.1.117). Catalysed by 2,3,4,5-tetrahydropyridine-2,6-dicarboxylate N-succinyltransferase: dapD (NCTC10568_02258).
(6) N-Succinyl-2-L-amino-6-oxoheptanedioate <=> N-Succinyl-LL-2,6-diaminoheptanedioate. N-Succinyl-LL-2,6-diaminoheptanedioate + 2-Oxoglutarate <=> N-Succinyl-2-L-amino-6-oxoheptanedioate + L-Glutamate (R04475, EC 2.6.1.17). Catalysed by acetylornithine/N-succinyldiaminopimelate aminotransferase: argD2_1 (NCTC10568_01299), argD2_2 (NCTC10568_01300).
(7) N-Succinyl-LL-2,6-diaminoheptanedioate <=> LL-2,6-Diaminoheptanedioate. N-Succinyl-LL-2,6-diaminoheptanedioate + H2O <=> Succinate + LL-2,6-Diaminoheptanedioate (R02734, EC 3.5.1.18). Catalysed by succinyl-diaminopimelate desuccinylase: dapE (NCTC10568_02269).
(8) LL-2,6-Diaminoheptanedioate <=> meso-2,6-Diaminoheptanedioate (R02735, EC 5.1.1.7). Catalysed by diaminopimelate epimerase: dapF (NCTC10568_01873).
(9) meso-2,6-Diaminoheptanedioate <=> L-Lysine. meso-2,6-Diaminoheptanedioate <=> L-Lysine + CO2 (R00451, EC 4.1.1.20). Catalysed by diaminopimelate decarboxylase: lysA (NCTC10568_01866).

Heme biosynthesis, plants and bacteria, glutamate => heme (module M00121, complete in this genome)
(1) L-Glutamate <=> L-Glutamyl-tRNA(Glu). tRNA(Glu) + L-Glutamate + ATP <=> L-Glutamyl-tRNA(Glu) + Diphosphate + AMP (R05578, EC 6.1.1.17). Catalysed by glutamyl-tRNA synthetase: gltX (NCTC10568_01583).
(2) L-Glutamyl-tRNA(Glu) <=> (S)-4-Amino-5-oxopentanoate. L-Glutamyl-tRNA(Glu) + NADPH + H+ <=> (S)-4-Amino-5-oxopentanoate + tRNA(Glu) + NADP+ (R04109, EC 1.2.1.70). Catalysed by glutamyl-tRNA reductase: hemA (NCTC10568_01115).
(3) (S)-4-Amino-5-oxopentanoate <=> 5-Aminolevulinate. 5-Aminolevulinate <=> (S)-4-Amino-5-oxopentanoate (R02272, EC 5.4.3.8). Catalysed by glutamate-1-semialdehyde 2,1-aminomutase: hemL (NCTC10568_01910).
(4) 5-Aminolevulinate <=> Porphobilinogen. 2 5-Aminolevulinate <=> Porphobilinogen + 2 H2O (R00036, EC 4.2.1.24). Catalysed by porphobilinogen synthase: hemB (NCTC10568_02384).
(5) Porphobilinogen <=> Hydroxymethylbilane. 4 Porphobilinogen + H2O <=> Hydroxymethylbilane + 4 Ammonia (R00084, EC 2.5.1.61). Catalysed by hydroxymethylbilane synthase: hemC (NCTC10568_00291).
(6) Hydroxymethylbilane <=> Uroporphyrinogen III. Hydroxymethylbilane <=> Uroporphyrinogen III + H2O (R03165, EC 4.2.1.75). Catalysed by uroporphyrinogen-III synthase: hemD (NCTC10568_00292).
(7) Uroporphyrinogen III <=> Coproporphyrinogen III. Uroporphyrinogen III <=> Coproporphyrinogen III + 4 CO2 (R03197, EC 4.1.1.37). Catalysed by uroporphyrinogen decarboxylase: hemE (NCTC10568_00131).
(8) Coproporphyrinogen III <=> Protoporphyrinogen IX. Coproporphyrinogen III + 2 S-Adenosyl-L-methionine <=> Protoporphyrinogen IX + 2 CO2 + 2 L-Methionine + 2 5'-Deoxyadenosine (R06895, EC 1.3.98.3). Catalysed by oxygen-independent coproporphyrinogen III oxidase: hemN_1 (NCTC10568_00339).
(9) Protoporphyrinogen IX <=> Protoporphyrin. Protoporphyrinogen IX + 3 Quinone <=> Protoporphyrin + 3 Hydroquinone (R09489, EC 1.3.5.3). Catalysed by menaquinone-dependent protoporphyrinogen oxidase: hemG (NCTC10568_01950).
(10) Protoporphyrin <=> Heme. Protoporphyrin + Fe2+ <=> Heme + 2 H+ (R00310, EC 4.98.1.1). Catalysed by protoporphyrin/coproporphyrin ferrochelatase: hemH (NCTC10568_02332).

Menaquinone biosynthesis, chorismate (+ polyprenyl-PP) => menaquinol (module M00116, complete in this genome)
(1) Chorismate <=> Isochorismate (R01717, EC 5.4.4.2). Catalysed by menaquinone-specific isochorismate synthase: menF (NCTC10568_00252).
(2) Isochorismate <=> 2-Succinyl-5-enolpyruvyl-6-hydroxy-3-cyclohexene-1-carboxylate. Isochorismate + 2-Oxoglutarate <=> 2-Succinyl-5-enolpyruvyl-6-hydroxy-3-cyclohexene-1-carboxylate + CO2 (R08165, EC 2.2.1.9). Catalysed by 2-succinyl-5-enolpyruvyl-6-hydroxy-3-cyclohexene-1-carboxylate synthase: menD (NCTC10568_02126).
(3) 2-Succinyl-5-enolpyruvyl-6-hydroxy-3-cyclohexene-1-carboxylate <=> (1R,6R)-6-Hydroxy-2-succinylcyclohexa-2,4-diene-1-carboxylate. 2-Succinyl-5-enolpyruvyl-6-hydroxy-3-cyclohexene-1-carboxylate <=> (1R,6R)-6-Hydroxy-2-succinylcyclohexa-2,4-diene-1-carboxylate + Pyruvate (R08166, EC 4.2.99.20). Catalysed by 2-succinyl-6-hydroxy-2,4-cyclohexadiene-1-carboxylate synthase: menH (NCTC10568_02125).
(4) (1R,6R)-6-Hydroxy-2-succinylcyclohexa-2,4-diene-1-carboxylate <=> 2-Succinylbenzoate. 2-Succinylbenzoate + H2O <=> (1R,6R)-6-Hydroxy-2-succinylcyclohexa-2,4-diene-1-carboxylate (R04031, EC 4.2.1.113). Catalysed by o-succinylbenzoate synthase: menC (NCTC10568_01170).
(5) 2-Succinylbenzoate <=> 2-Succinylbenzoyl-CoA. ATP + 2-Succinylbenzoate + CoA <=> AMP + Diphosphate + 2-Succinylbenzoyl-CoA (R04030, EC 6.2.1.26). Catalysed by o-succinylbenzoate---CoA ligase: menE (NCTC10568_00681).
(6) 2-Succinylbenzoyl-CoA <=> 1,4-Dihydroxy-2-naphthoyl-CoA. 2-Succinylbenzoyl-CoA <=> 1,4-Dihydroxy-2-naphthoyl-CoA + H2O (R07263, EC 4.1.3.36). Catalysed by naphthoate synthase: menB (NCTC10568_02203).
(7) 1,4-Dihydroxy-2-naphthoyl-CoA <=> 1,4-Dihydroxy-2-naphthoate. 1,4-Dihydroxy-2-naphthoyl-CoA + H2O <=> 1,4-Dihydroxy-2-naphthoate + CoA (R07262, EC 3.1.2.28). Catalysed by 1,4-dihydroxy-2-naphthoyl-CoA hydrolase: NCTC10568_01823.
(8) 1,4-Dihydroxy-2-naphthoate + all-trans-Polyprenyl diphosphate <=> Demethylmenaquinol. all-trans-Polyprenyl diphosphate + 1,4-Dihydroxy-2-naphthoate <=> Demethylmenaquinol + Diphosphate + CO2 (R10757, EC 2.5.1.74). Catalysed by 1,4-dihydroxy-2-naphthoate polyprenyltransferase: menA (NCTC10568_01764).
(9) Demethylmenaquinol <=> Menaquinol. Demethylmenaquinol + S-Adenosyl-L-methionine <=> Menaquinol + S-Adenosyl-L-homocysteine (R09736, EC 2.1.1.163). Catalysed by demethylmenaquinone methyltransferase / 2-methoxy-6-polyprenyl-1,4-benzoquinol methylase: ubiE (NCTC10568_02378).

Ubiquinone biosynthesis, prokaryotes, chorismate (+ polyprenyl-PP) => ubiquinol (module M00117, complete in this genome)
(1) Chorismate <=> 4-Hydroxybenzoate. 4-Hydroxybenzoate + Pyruvate <=> Chorismate (R01302, EC 4.1.3.40). Catalysed by chorismate lyase: ubiC (NCTC10568_02219).
(2) 4-Hydroxybenzoate + all-trans-Polyprenyl diphosphate <=> 4-Hydroxy-3-polyprenylbenzoate. all-trans-Polyprenyl diphosphate + 4-Hydroxybenzoate <=> 4-Hydroxy-3-polyprenylbenzoate + Diphosphate (R05000, EC 2.5.1.39). Catalysed by 4-hydroxybenzoate polyprenyltransferase: ubiA (NCTC10568_00527).
(3) 4-Hydroxy-3-polyprenylbenzoate <=> 2-Polyprenylphenol. 2-Polyprenylphenol + CO2 <=> 4-Hydroxy-3-polyprenylbenzoate (R04985, EC 4.1.1.98). Catalysed by 4-hydroxy-3-polyprenylbenzoate decarboxylase: ubiD (NCTC10568_01777); flavin prenyltransferase: ubiX (NCTC10568_00702).
(4) 2-Polyprenylphenol <=> 2-Polyprenyl-6-hydroxyphenol. 2-Polyprenylphenol + NADPH + H+ + Oxygen <=> 2-Polyprenyl-6-hydroxyphenol + NADP+ + H2O (R08768, EC 1.14.13.240). Catalysed by 2-polyprenylphenol 6-hydroxylase: ubiF_1 (NCTC10568_01190).
(5) 2-Polyprenyl-6-hydroxyphenol <=> 2-Polyprenyl-6-methoxyphenol. 2-Polyprenyl-6-hydroxyphenol + S-Adenosyl-L-methionine <=> 2-Polyprenyl-6-methoxyphenol + S-Adenosyl-L-homocysteine (R08769, EC 2.1.1.222). Catalysed by 2-polyprenyl-6-hydroxyphenyl methylase / 3-demethylubiquinone-9 3-methyltransferase: ubiG (NCTC10568_01248).
(6) 2-Polyprenyl-6-methoxyphenol <=> 2-Methoxy-6-all-trans-polyprenyl-1,4-benzoquinol. 2-Polyprenyl-6-methoxyphenol + Oxygen <=> 2-Methoxy-6-all-trans-polyprenyl-1,4-benzoquinol + H2O (R12658, EC 1.14.13.-). Catalysed by 2-octaprenyl-6-methoxyphenol hydroxylase: ubiH (NCTC10568_01194).
(7) 2-Methoxy-6-all-trans-polyprenyl-1,4-benzoquinol <=> 5-Methoxy-2-methyl-3-(all-trans-polyprenyl)benzene-1,4-diol. S-Adenosyl-L-methionine + 2-Methoxy-6-all-trans-polyprenyl-1,4-benzoquinol <=> S-Adenosyl-L-homocysteine + 5-Methoxy-2-methyl-3-(all-trans-polyprenyl)benzene-1,4-diol (R09737, EC 2.1.1.201). Catalysed by demethylmenaquinone methyltransferase / 2-methoxy-6-polyprenyl-1,4-benzoquinol methylase: ubiE.
(8) 5-Methoxy-2-methyl-3-(all-trans-polyprenyl)benzene-1,4-diol <=> 3-Demethylubiquinol. 5-Methoxy-2-methyl-3-(all-trans-polyprenyl)benzene-1,4-diol + Reduced acceptor + Oxygen <=> 3-Demethylubiquinol + Acceptor + H2O (R12067, EC 1.14.99.60). Catalysed by 3-demethoxyubiquinol 3-hydroxylase: ubiF_2 (NCTC10568_02122).
(9) 3-Demethylubiquinol <=> Ubiquinol. S-Adenosyl-L-methionine + 3-Demethylubiquinol <=> S-Adenosyl-L-homocysteine + Ubiquinol (R12657, EC 2.1.1.64). Catalysed by 2-polyprenyl-6-hydroxyphenyl methylase / 3-demethylubiquinone-9 3-methyltransferase: ubiG.

Methionine biosynthesis, aspartate => homoserine => methionine (module M00017, complete in this genome)
(1) L-Aspartate <=> 4-Phospho-L-aspartate. Reaction R00480 (lysC, thrA), as in step 1 of module M00016.
(2) 4-Phospho-L-aspartate <=> L-Aspartate 4-semialdehyde. Reaction R02291 (asd), as in step 2 of module M00016.
(3) L-Aspartate 4-semialdehyde <=> L-Homoserine. L-Homoserine + NAD+ <=> L-Aspartate 4-semialdehyde + NADH + H+ (R01773, EC 1.1.1.3). Catalysed by bifunctional aspartokinase / homoserine dehydrogenase 1: thrA. Alternatively: L-Homoserine + NADP+ <=> L-Aspartate 4-semialdehyde + NADPH + H+ (R01775, EC 1.1.1.3). Catalysed by bifunctional aspartokinase / homoserine dehydrogenase 1: thrA.
(4) L-Homoserine <=> O-Succinyl-L-homoserine. Succinyl-CoA + L-Homoserine <=> CoA + O-Succinyl-L-homoserine (R01777, EC 2.3.1.46). Catalysed by homoserine O-acetyltransferase/O-succinyltransferase: metX (NCTC10568_01076).
(5) O-Succinyl-L-homoserine <=> L-Cystathionine. O-Succinyl-L-homoserine + L-Cysteine <=> L-Cystathionine + Succinate (R03260, EC 2.5.1.48). Catalysed by cystathionine gamma-synthase: metB (NCTC10568_00757).
(6) From the product of step 3: L-Homoserine <=> O-Phospho-L-homoserine. ATP + L-Homoserine <=> ADP + O-Phospho-L-homoserine (R01771, EC 2.7.1.39). Catalysed by homoserine kinase: thrB (NCTC10568_01292).
(7) O-Phospho-L-homoserine <=> L-Cystathionine. Reaction R13363. No gene is listed for this step.
(8) L-Cystathionine <=> L-Homocysteine. L-Cystathionine + H2O <=> L-Homocysteine + Ammonia + Pyruvate (R01286, EC 4.4.1.13). Catalysed by cysteine-S-conjugate beta-lyase: metC1 (NCTC10568_01203).
(9) L-Homocysteine <=> L-Methionine. 5-Methyltetrahydropteroyltri-L-glutamate + L-Homocysteine <=> Tetrahydropteroyltri-L-glutamate + L-Methionine (R04405, EC 2.1.1.14). Catalysed by 5-methyltetrahydropteroyltriglutamate--homocysteine methyltransferase: metE_3 (NCTC10568_01444), metE_4 (NCTC10568_01445).

Deoxyribonucleotide biosynthesis, ADP/GDP/CDP/UDP => dATP/dGTP/dCTP/dUTP (module M00053, complete in this genome)
(1) ADP <=> dADP. dADP + Thioredoxin disulfide + H2O <=> Thioredoxin + ADP (R02017, EC 1.17.4.1). Catalysed by ribonucleoside-diphosphate reductase alpha chain: nrdA_1 (NCTC10568_00173), nrdA (NCTC10568_00313); ribonucleoside-diphosphate reductase beta chain: nrdB_1 (NCTC10568_00172), nrdB_2 (NCTC10568_00312).
(2) dADP <=> dATP. ATP + dADP <=> ADP + dATP (R01137, EC 2.7.4.6). Catalysed by nucleoside-diphosphate kinase: ndk (NCTC10568_01172).
(3) New starting compound: GDP <=> dGDP. dGDP + Thioredoxin disulfide + H2O <=> GDP + Thioredoxin (R02019, EC 1.17.4.1). Catalysed by ribonucleoside-diphosphate reductase alpha chain: nrdA_1, nrdA; ribonucleoside-diphosphate reductase beta chain: nrdB_1, nrdB_2.
(4) dGDP <=> dGTP. ATP + dGDP <=> ADP + dGTP (R01857, EC 2.7.4.6). Catalysed by nucleoside-diphosphate kinase: ndk.
(5) New starting compound: CDP <=> dCDP. dCDP + Thioredoxin disulfide + H2O <=> Thioredoxin + CDP (R02024, EC 1.17.4.1). Catalysed by ribonucleoside-diphosphate reductase alpha chain: nrdA_1, nrdA; ribonucleoside-diphosphate reductase beta chain: nrdB_1, nrdB_2.
(6) dCDP <=> dCTP. ATP + dCDP <=> ADP + dCTP (R02326, EC 2.7.4.6). Catalysed by nucleoside-diphosphate kinase: ndk.
(7) New starting compound: UDP <=> dUDP. dUDP + Thioredoxin disulfide + H2O <=> Thioredoxin + UDP (R02018, EC 1.17.4.1). Catalysed by ribonucleoside-diphosphate reductase alpha chain: nrdA_1, nrdA; ribonucleoside-diphosphate reductase beta chain: nrdB_1, nrdB_2.
(8) dUDP <=> dUTP. ATP + dUDP <=> ADP + dUTP (R02331, EC 2.7.4.6). Catalysed by nucleoside-diphosphate kinase: ndk.

Gluconeogenesis, oxaloacetate => fructose-6P (module M00003, complete in this genome)
(1) Oxaloacetate <=> Phosphoenolpyruvate. ATP + Oxaloacetate <=> ADP + Phosphoenolpyruvate + CO2 (R00341, EC 4.1.1.49). Catalysed by phosphoenolpyruvate carboxykinase (ATP): pckA (NCTC10568_00555).
(2) Phosphoenolpyruvate <=> 2-Phospho-D-glycerate. 2-Phospho-D-glycerate <=> Phosphoenolpyruvate + H2O (R00658, EC 4.2.1.11). Catalysed by enolase 1/2/3: eno (NCTC10568_01394).
(3) 2-Phospho-D-glycerate <=> 3-Phospho-D-glycerate (R01518, EC 5.4.2.11). Catalysed by 2,3-bisphosphoglycerate-dependent phosphoglycerate mutase: gpmA (NCTC10568_00516).
(4) 3-Phospho-D-glycerate <=> 3-Phospho-D-glyceroyl phosphate. ATP + 3-Phospho-D-glycerate <=> ADP + 3-Phospho-D-glyceroyl phosphate (R01512, EC 2.7.2.3). Catalysed by phosphoglycerate kinase: pgk (NCTC10568_01553).
(5) 3-Phospho-D-glyceroyl phosphate <=> D-Glyceraldehyde 3-phosphate. D-Glyceraldehyde 3-phosphate + Orthophosphate + NAD+ <=> 3-Phospho-D-glyceroyl phosphate + NADH + H+ (R01061, EC 1.2.1.12). Catalysed by glyceraldehyde 3-phosphate dehydrogenase (phosphorylating): gapA (NCTC10568_01083).
(6) D-Glyceraldehyde 3-phosphate <=> Glycerone phosphate (R01015, EC 5.3.1.1). Catalysed by triosephosphate isomerase (TIM): tpiA (NCTC10568_02321).
(7) Glycerone phosphate + D-Glyceraldehyde 3-phosphate <=> D-Fructose 1,6-bisphosphate. D-Fructose 1,6-bisphosphate <=> Glycerone phosphate + D-Glyceraldehyde 3-phosphate (R01068, EC 4.1.2.13). Catalysed by fructose-bisphosphate aldolase, class II: fbaA (NCTC10568_01552).
(8) D-Fructose 1,6-bisphosphate <=> D-Fructose 6-phosphate. D-Fructose 1,6-bisphosphate + H2O <=> D-Fructose 6-phosphate + Orthophosphate (R00762, EC 3.1.3.11). Catalysed by fructose-1,6-bisphosphatase II: glpX (NCTC10568_00830); fructose-1,6-bisphosphatase I: fbp (NCTC10568_01738).

Siroheme biosynthesis, glutamyl-tRNA => siroheme (module M00846, complete in this genome)
(1) L-Glutamyl-tRNA(Glu) <=> (S)-4-Amino-5-oxopentanoate. Reaction R04109 (hemA), as in step 2 of module M00121.
(2) (S)-4-Amino-5-oxopentanoate <=> 5-Aminolevulinate. Reaction R02272 (hemL), as in step 3 of module M00121.
(3) 5-Aminolevulinate <=> Porphobilinogen. Reaction R00036 (hemB), as in step 4 of module M00121.
(4) Porphobilinogen <=> Hydroxymethylbilane. Reaction R00084 (hemC), as in step 5 of module M00121.
(5) Hydroxymethylbilane <=> Uroporphyrinogen III. Reaction R03165 (hemD), as in step 6 of module M00121.
(6) Uroporphyrinogen III <=> Precorrin 2. 2 S-Adenosyl-L-methionine + Uroporphyrinogen III <=> 2 S-Adenosyl-L-homocysteine + Precorrin 2 (R03194, EC 2.1.1.107). Catalysed by uroporphyrin-III C-methyltransferase / precorrin-2 dehydrogenase / sirohydrochlorin ferrochelatase: cysG (NCTC10568_02233); uroporphyrin-III C-methyltransferase: hemX (NCTC10568_00293).
(7) Precorrin 2 <=> Sirohydrochlorin. Precorrin 2 + NAD+ <=> Sirohydrochlorin + NADH + H+ (R03947, EC 1.3.1.76). Catalysed by uroporphyrin-III C-methyltransferase / precorrin-2 dehydrogenase / sirohydrochlorin ferrochelatase: cysG.
(8) Sirohydrochlorin <=> Siroheme. Siroheme + 2 H+ <=> Fe2+ + Sirohydrochlorin (R02864, EC 4.99.1.4). Catalysed by uroporphyrin-III C-methyltransferase / precorrin-2 dehydrogenase / sirohydrochlorin ferrochelatase: cysG.

PreQ1 biosynthesis, GTP => 7-Aminomethyl-7-deazaguanine (module M00988, complete in this genome)
(1) GTP <=> Formamidopyrimidine nucleoside triphosphate. Reaction R00428 (folE), as in step 1 of module M00126.
(2) Formamidopyrimidine nucleoside triphosphate <=> 2,5-Diaminopyrimidine nucleoside triphosphate. Reaction R05046 (folE), as in step 2 of module M00126.
(3) 2,5-Diaminopyrimidine nucleoside triphosphate <=> 2,5-Diamino-6-(5'-triphosphoryl-3',4'-trihydroxy-2'-oxopentyl)-amino-4-oxopyrimidine. Reaction R05048 (folE), as in step 3 of module M00126.
(4) 2,5-Diamino-6-(5'-triphosphoryl-3',4'-trihydroxy-2'-oxopentyl)-amino-4-oxopyrimidine <=> 7,8-Dihydroneopterin 3'-triphosphate. Reaction R04639 (folE), as in step 4 of module M00126.
(5) 7,8-Dihydroneopterin 3'-triphosphate <=> 6-Carboxy-5,6,7,8-tetrahydropterin. 7,8-Dihydroneopterin 3'-triphosphate + H2O <=> 6-Carboxy-5,6,7,8-tetrahydropterin + Acetaldehyde + Triphosphate (R09959, EC 4.1.2.50). Catalysed by 6-pyruvoyltetrahydropterin/6-carboxytetrahydropterin synthase: queD (NCTC10568_01371).
(6) 6-Carboxy-5,6,7,8-tetrahydropterin <=> 7-Carboxy-7-carbaguanine. 6-Carboxy-5,6,7,8-tetrahydropterin <=> 7-Carboxy-7-carbaguanine + Ammonia (R10002, EC 4.3.99.3). Catalysed by 7-carboxy-7-deazaguanine synthase: queE (NCTC10568_01372).
(7) 7-Carboxy-7-carbaguanine <=> 7-Cyano-7-carbaguanine. 2 ATP + Ammonia + 7-Carboxy-7-carbaguanine <=> 2 AMP + 2 Diphosphate + 7-Cyano-7-carbaguanine (R09978, EC 6.3.4.20). Catalysed by 7-cyano-7-deazaguanine synthase: queC (NCTC10568_01370).
(8) 7-Cyano-7-carbaguanine <=> 7-Aminomethyl-7-carbaguanine. 7-Aminomethyl-7-carbaguanine + 2 NADP+ <=> 7-Cyano-7-carbaguanine + 2 NADPH + 2 H+ (R07605, EC 1.7.1.13). Catalysed by 7-cyano-7-deazaguanine reductase: queF (NCTC10568_00503).

Shikimate pathway, phosphoenolpyruvate + erythrose-4P => chorismate (module M00022, complete in this genome)
(1) Phosphoenolpyruvate + D-Erythrose 4-phosphate <=> 2-Dehydro-3-deoxy-D-arabino-heptonate 7-phosphate. Phosphoenolpyruvate + D-Erythrose 4-phosphate + H2O <=> 2-Dehydro-3-deoxy-D-arabino-heptonate 7-phosphate + Orthophosphate (R01826, EC 2.5.1.54). Catalysed by 3-deoxy-7-phosphoheptulonate synthase: aroF (NCTC10568_00213), aroG (NCTC10568_00834).
(2) 2-Dehydro-3-deoxy-D-arabino-heptonate 7-phosphate <=> 3-Dehydroquinate. 2-Dehydro-3-deoxy-D-arabino-heptonate 7-phosphate <=> 3-Dehydroquinate + Orthophosphate (R03083, EC 4.2.3.4). Catalysed by 3-dehydroquinate synthase: aroB (NCTC10568_00221).
(3) 3-Dehydroquinate <=> 3-Dehydroshikimate. 3-Dehydroquinate <=> 3-Dehydroshikimate + H2O (R03084, EC 4.2.1.10). Catalysed by 3-dehydroquinate dehydratase II: aroQ (NCTC10568_02259).
(4) 3-Dehydroshikimate <=> Shikimate. Shikimate + NADP+ <=> 3-Dehydroshikimate + NADPH + H+ (R02413, EC 1.1.1.25). Catalysed by shikimate dehydrogenase: aroE (NCTC10568_01427).
(5) Shikimate <=> Shikimate 3-phosphate. ATP + Shikimate <=> ADP + Shikimate 3-phosphate (R02412, EC 2.7.1.71). Catalysed by shikimate kinase: aroK (NCTC10568_00222).
(6) Shikimate 3-phosphate <=> 5-O-(1-Carboxyvinyl)-3-phosphoshikimate. Phosphoenolpyruvate + Shikimate 3-phosphate <=> Orthophosphate + 5-O-(1-Carboxyvinyl)-3-phosphoshikimate (R03460, EC 2.5.1.19). Catalysed by 3-phosphoshikimate 1-carboxyvinyltransferase: aroA (NCTC10568_00735).
(7) 5-O-(1-Carboxyvinyl)-3-phosphoshikimate <=> Chorismate. 5-O-(1-Carboxyvinyl)-3-phosphoshikimate <=> Chorismate + Orthophosphate (R01714, EC 4.2.3.5). Catalysed by chorismate synthase: aroC (NCTC10568_00685).

UDP-MurNAc biosynthesis, Fru-6P => UDP-MurNAc (module M00995, complete in this genome)
(1) D-Fructose 6-phosphate <=> D-Glucosamine 6-phosphate. L-Glutamine + D-Fructose 6-phosphate <=> L-Glutamate + D-Glucosamine 6-phosphate (R00768, EC 2.6.1.16). Catalysed by glutamine---fructose-6-phosphate transaminase (isomerizing): glmS (NCTC10568_01993).
(2) D-Glucosamine 6-phosphate <=> alpha-D-Glucosamine 1-phosphate. alpha-D-Glucosamine 1-phosphate <=> D-Glucosamine 6-phosphate (R02060, EC 5.4.2.10). Catalysed by phosphoglucosamine mutase: yhxB_2 (NCTC10568_00942), glmM (NCTC10568_01773).
(3) alpha-D-Glucosamine 1-phosphate <=> N-Acetyl-alpha-D-glucosamine 1-phosphate. Acetyl-CoA + alpha-D-Glucosamine 1-phosphate <=> CoA + N-Acetyl-alpha-D-glucosamine 1-phosphate (R05332, EC 2.3.1.157). Catalysed by bifunctional UDP-N-acetylglucosamine pyrophosphorylase / glucosamine-1-phosphate N-acetyltransferase: glmU_3 (NCTC10568_00947).
(4) N-Acetyl-alpha-D-glucosamine 1-phosphate <=> UDP-N-acetyl-alpha-D-glucosamine. UTP + N-Acetyl-alpha-D-glucosamine 1-phosphate <=> Diphosphate + UDP-N-acetyl-alpha-D-glucosamine (R00416, EC 2.7.7.23). Catalysed by bifunctional UDP-N-acetylglucosamine pyrophosphorylase / glucosamine-1-phosphate N-acetyltransferase: glmU_3.
(5) UDP-N-acetyl-alpha-D-glucosamine <=> UDP-N-acetyl-3-(1-carboxyvinyl)-D-glucosamine. Phosphoenolpyruvate + UDP-N-acetyl-alpha-D-glucosamine <=> UDP-N-acetyl-3-(1-carboxyvinyl)-D-glucosamine + Orthophosphate (R00660, EC 2.5.1.7). Catalysed by UDP-N-acetylglucosamine 1-carboxyvinyltransferase: murA (NCTC10568_01600).
(6) UDP-N-acetyl-3-(1-carboxyvinyl)-D-glucosamine <=> UDP-N-acetylmuramate. UDP-N-acetylmuramate + NAD+ <=> UDP-N-acetyl-3-(1-carboxyvinyl)-D-glucosamine + NADH + H+ (R03191, EC 1.3.1.98). Catalysed by UDP-N-acetylmuramate dehydrogenase: murB_1 (NCTC10568_02247). Alternatively: UDP-N-acetylmuramate + NADP+ <=> UDP-N-acetyl-3-(1-carboxyvinyl)-D-glucosamine + NADPH + H+ (R03192, EC 1.3.1.98). Catalysed by UDP-N-acetylmuramate dehydrogenase: murB_1.

Tryptophan biosynthesis, chorismate => tryptophan (module M00023, complete in this genome)
(1) Chorismate <=> Anthranilate. Chorismate + Ammonia <=> Anthranilate + Pyruvate + H2O (R00985, EC 4.1.3.27). Catalysed by anthranilate synthase component I: trpE (NCTC10568_01456); anthranilate synthase component II: pabA (NCTC10568_01457). Alternatively: Chorismate + L-Glutamine <=> Anthranilate + Pyruvate + L-Glutamate (R00986, EC 4.1.3.27). Catalysed by anthranilate synthase component I: trpE; anthranilate synthase component II: pabA.
(2) Anthranilate <=> N-(5-Phospho-D-ribosyl)anthranilate. N-(5-Phospho-D-ribosyl)anthranilate + Diphosphate <=> Anthranilate + 5-Phospho-alpha-D-ribose 1-diphosphate (R01073, EC 2.4.2.18). Catalysed by anthranilate phosphoribosyltransferase: trpD (NCTC10568_01458).
(3) N-(5-Phospho-D-ribosyl)anthranilate <=> 1-(2-Carboxyphenylamino)-1-deoxy-D-ribulose 5-phosphate (R03509, EC 5.3.1.24). Catalysed by indole-3-glycerol phosphate synthase / phosphoribosylanthranilate isomerase: trpCF (NCTC10568_00437).
(4) 1-(2-Carboxyphenylamino)-1-deoxy-D-ribulose 5-phosphate <=> Indoleglycerol phosphate. 1-(2-Carboxyphenylamino)-1-deoxy-D-ribulose 5-phosphate <=> Indoleglycerol phosphate + CO2 + H2O (R03508, EC 4.1.1.48). Catalysed by indole-3-glycerol phosphate synthase / phosphoribosylanthranilate isomerase: trpCF.
(5) Indoleglycerol phosphate <=> L-Tryptophan. L-Serine + Indoleglycerol phosphate <=> L-Tryptophan + D-Glyceraldehyde 3-phosphate + H2O (R02722, EC 4.2.1.20). Catalysed by tryptophan synthase alpha chain: trpA (NCTC10568_01040); tryptophan synthase beta chain: trpB (NCTC10568_01041).

Citrate cycle, second carbon oxidation, 2-oxoglutarate => oxaloacetate (module M00011, complete in this genome)
(1) 2-Oxoglutarate + Enzyme N6-(lipoyl)lysine => [Dihydrolipoyllysine-residue succinyltransferase] S-succinyldihydrolipoyllysine. 2-Oxoglutarate + Thiamin diphosphate <=> 3-Carboxy-1-hydroxypropyl-ThPP + CO2 (R00621, EC 1.2.4.2). Catalysed by 2-oxoglutarate dehydrogenase E1 component: sucA (NCTC10568_01056). Then: 3-Carboxy-1-hydroxypropyl-ThPP + Enzyme N6-(lipoyl)lysine <=> [Dihydrolipoyllysine-residue succinyltransferase] S-succinyldihydrolipoyllysine + Thiamin diphosphate (R03316, EC 1.2.4.2). Catalysed by 2-oxoglutarate dehydrogenase E1 component: sucA. Alternatively: 2-Oxoglutarate + Enzyme N6-(lipoyl)lysine <=> [Dihydrolipoyllysine-residue succinyltransferase] S-succinyldihydrolipoyllysine + CO2 (R01700, EC 1.2.4.2). Catalysed by 2-oxoglutarate dehydrogenase E1 component: sucA.
(2) [Dihydrolipoyllysine-residue succinyltransferase] S-succinyldihydrolipoyllysine => Succinyl-CoA + Enzyme N6-(dihydrolipoyl)lysine. Succinyl-CoA + Enzyme N6-(dihydrolipoyl)lysine <=> CoA + [Dihydrolipoyllysine-residue succinyltransferase] S-succinyldihydrolipoyllysine (R02570, EC 2.3.1.61). Catalysed by 2-oxoglutarate dehydrogenase E2 component (dihydrolipoamide succinyltransferase): sucB (NCTC10568_01057).
(3) Enzyme N6-(dihydrolipoyl)lysine <=> Enzyme N6-(lipoyl)lysine. Enzyme N6-(dihydrolipoyl)lysine + NAD+ <=> Enzyme N6-(lipoyl)lysine + NADH + H+ (R07618, EC 1.8.1.4). Catalysed by dihydrolipoyl dehydrogenase: lpdA (NCTC10568_00585).
(4) Succinyl-CoA <=> Succinate. ATP + Succinate + CoA <=> ADP + Orthophosphate + Succinyl-CoA (R00405, EC 6.2.1.5). Catalysed by succinyl-CoA synthetase alpha subunit: sucD (NCTC10568_01060); succinyl-CoA synthetase beta subunit: sucC (NCTC10568_01059).
(5) Succinate <=> Fumarate. Quinone + Succinate <=> Hydroquinone + Fumarate (R02164, EC 1.3.5.1). Catalysed by succinate dehydrogenase flavoprotein subunit: frdA_3 (NCTC10568_01871); succinate dehydrogenase iron-sulfur subunit: frdB (NCTC10568_01870); succinate dehydrogenase subunit C: frdC (NCTC10568_01869); succinate dehydrogenase subunit D: frdD (NCTC10568_01868).
(6) Fumarate <=> (S)-Malate. (S)-Malate <=> Fumarate + H2O (R01082, EC 4.2.1.2). Catalysed by fumarate hydratase, class II: fumC (NCTC10568_02133).
(7) (S)-Malate <=> Oxaloacetate. (S)-Malate + NAD+ <=> Oxaloacetate + NADH + H+ (R00342, EC 1.1.1.37). Catalysed by malate dehydrogenase: mdh (NCTC10568_01610). Alternatively: (S)-Malate + Quinone <=> Oxaloacetate + Hydroquinone (R00361, EC 1.1.5.4). Catalysed by malate dehydrogenase (quinone): mqo (NCTC10568_01812).

Pyrimidine deoxyribonucleotide biosynthesis, UDP => dTTP (module M00938, complete in this genome)
(1) UDP <=> dUDP. Reaction R02018 (nrdA_1, nrdA, nrdB_1, nrdB_2), as in step 7 of module M00053.
(2) dUDP <=> dUTP. Reaction R02331 (ndk), as in step 8 of module M00053.
(3) dUTP <=> dUMP. dUTP + H2O <=> dUMP + Diphosphate (R02100, EC 3.6.1.23). Catalysed by dUTP diphosphatase: dut (NCTC10568_02364).
(4) dUMP <=> dTMP. dUMP + 5,10-Methylenetetrahydrofolate <=> Dihydrofolate + dTMP (R02101, EC 2.1.1.45). Catalysed by thymidylate synthase: thyA (NCTC10568_00134).
(5) dTMP <=> dTDP. ATP + dTMP <=> ADP + dTDP (R02094, EC 2.7.4.9). Catalysed by dTMP kinase: tmk (NCTC10568_02193).
(6) dTDP <=> dTTP. ATP + dTDP <=> ADP + dTTP (R02093, EC 2.7.4.6). Catalysed by nucleoside-diphosphate kinase: ndk.

Ornithine biosynthesis, glutamate => ornithine (module M00028, complete in this genome)
(1) L-Glutamate <=> N-Acetyl-L-glutamate. Acetyl-CoA + L-Glutamate <=> CoA + N-Acetyl-L-glutamate (R00259, EC 2.3.1.1). Catalysed by amino-acid N-acetyltransferase: argA (NCTC10568_00736).
(2) N-Acetyl-L-glutamate <=> N-Acetyl-L-glutamate 5-phosphate. ATP + N-Acetyl-L-glutamate <=> ADP + N-Acetyl-L-glutamate 5-phosphate (R02649, EC 2.7.2.8). Catalysed by acetylglutamate kinase: argB (NCTC10568_01301).
(3) N-Acetyl-L-glutamate 5-phosphate <=> N-Acetyl-L-glutamate 5-semialdehyde. N-Acetyl-L-glutamate 5-semialdehyde + Orthophosphate + NADP+ <=> N-Acetyl-L-glutamate 5-phosphate + NADPH + H+ (R03443, EC 1.2.1.38). Catalysed by N-acetyl-gamma-glutamyl-phosphate reductase: argC (NCTC10568_01302).
(4) N-Acetyl-L-glutamate 5-semialdehyde <=> N-Acetylornithine. N-Acetylornithine + 2-Oxoglutarate <=> N-Acetyl-L-glutamate 5-semialdehyde + L-Glutamate (R02283, EC 2.6.1.11). Catalysed by acetylornithine/N-succinyldiaminopimelate aminotransferase: argD2_1, argD2_2.
(5) N-Acetylornithine <=> L-Ornithine. N-Acetylornithine + H2O <=> Acetate + L-Ornithine (R00669, EC 3.5.1.16). Catalysed by acetylornithine deacetylase: argE (NCTC10568_01360).
